One subsystem of Subdoligranulum (TobyL98/RP2_gutFBA), a genome-scale metabolic model of Subdoligranulum variabile DSM 15176: 4 reactions and 6 genes.

- Adenine + 5-Phospho-alpha-D-ribose 1-diphosphate -> AMP + Diphosphate in the cytosol. adenine phosphoribosyltransferase (EC 2.4.2.7, 2.4.2.8), encoded by 411471.5.peg.3677 or 411471.5.peg.754.
- 5-Phospho-alpha-D-ribose 1-diphosphate + Guanine -> Diphosphate + GMP in the cytosol. guanine phosphoribosyltransferase (EC 2.4.2.22, 2.4.2.7, 2.4.2.8), encoded by 411471.5.peg.3809 or 411471.5.peg.621.
- 5-Phospho-alpha-D-ribose 1-diphosphate + Hypoxanthine -> Diphosphate + IMP in the cytosol. hypoxanthine phosphoribosyltransferase (Hypoxanthine) (EC 2.4.2.8), encoded by 411471.5.peg.3809 or 411471.5.peg.621.
- 5-Phospho-alpha-D-ribose 1-diphosphate + uracil -> Diphosphate + UMP in the cytosol. uracil phosphoribosyltransferase (EC 2.4.2.9), encoded by 411471.5.peg.2606 or 411471.5.peg.3345.

Genes: 411471.5.peg.3677, 411471.5.peg.754, 411471.5.peg.3809, 411471.5.peg.621, 411471.5.peg.2606, 411471.5.peg.3345

Subsystem: Nucleotide salvage pathway